# Cardiolipin Biosynthesis CL(22:6(4Z,7Z,10Z,13Z,16Z,19Z)/16:1(9Z)/22:6(4Z,7Z,10Z,13Z,16Z,19Z)/22:5(4Z,7Z,10Z,13Z,16Z)) (SMP0072590, PW073606)

Organism: Mus musculus
Category: Metabolic

## Description
Cardiolipin (CL) is an important component of the inner mitochondrial membrane where it constitutes about 20% of the total lipid composition. It is essential for the optimal function of numerous enzymes that are involved in mitochondrial energy metabolism (Wikipedia). Cardiolipin biosynthesis occurs mainly in the mitochondria, but there also exists an alternative synthesis route for CDP-diacylglycerol that takes place in the endoplasmic reticulum. This second route may supplement this pathway. All membrane-localized enzymes are coloured dark green in the image. First, dihydroxyacetone phosphate (or glycerone phosphate) from glycolysis is used by the cytosolic enzyme glycerol-3-phosphate dehydrogenase [NAD(+)] to synthesize sn-glycerol 3-phosphate. Second, the mitochondrial outer membrane enzyme glycerol-3-phosphate acyltransferase esterifies an acyl-group to the sn-1 position of sn-glycerol 3-phosphate to form 1-acyl-sn-glycerol 3-phosphate (lysophosphatidic acid or LPA). Third, the enzyme 1-acyl-sn-glycerol-3-phosphate acyltransferase converts LPA into phosphatidic acid (PA or 1,2-diacyl-sn-glycerol 3-phosphate) by esterifying an acyl-group to the sn-2 position of the glycerol backbone. PA is then transferred to the inner mitochondrial membrane to continue cardiolipin synthesis. Fourth, magnesium-dependent phosphatidate cytidylyltransferase catalyzes the conversion of PA into CDP-diacylglycerol. Fifth, CDP-diacylglycerol--glycerol-3-phosphate 3-phosphatidyltransferase synthesizes phosphatidylglycerophosphate (PGP). Sixth, phosphatidylglycerophosphatase and protein-tyrosine phosphatase dephosphorylates PGP to form phosphatidylglycerol (PG). Last, cardiolipin synthase catalyzes the synthesis of cardiolipin by transferring a phosphatidyl group from a second CDP-diacylglycerol to PG. It requires a divalent metal cation cofactor.

## Steps
1. NADH + Dihydroxyacetone phosphate + Hydrogen Ion => NAD + Glycerol 3-phosphate; catalysed by Glycerol-3-phosphate dehydrogenase [NAD(+)], cytoplasmic (Gpd1)
2. Docosahexaenoyl-CoA + Glycerol 3-phosphate => Coenzyme A + LPA(22:6(4Z,7Z,10Z,13Z,16Z,19Z)/0:0); catalysed by Glycerol-3-phosphate acyltransferase 1, mitochondrial (Gpam)
3. LPA(22:6(4Z,7Z,10Z,13Z,16Z,19Z)/0:0) + Palmitoleyl-CoA => Coenzyme A + PA(22:6(4Z,7Z,10Z,13Z,16Z,19Z)/16:1(9Z)); catalysed by 1-acyl-sn-glycerol-3-phosphate acyltransferase epsilon (Agpat5)
4. Transport: PA(22:6(4Z,7Z,10Z,13Z,16Z,19Z)/16:1(9Z)) [Mitochondrial Outer Membrane] => PA(22:6(4Z,7Z,10Z,13Z,16Z,19Z)/16:1(9Z)) [Mitochondrial Inner Membrane]
5. Cytidine triphosphate + PA(22:6(4Z,7Z,10Z,13Z,16Z,19Z)/16:1(9Z)) => Pyrophosphate + CDP-DG(22:6(4Z,7Z,10Z,13Z,16Z,19Z)/16:1(9Z)); catalysed by Phosphatidate cytidylyltransferase 2 (Cds2); EC 2.7.7.41
6. Glycerol 3-phosphate + CDP-DG(22:6(4Z,7Z,10Z,13Z,16Z,19Z)/16:1(9Z)) => Cytidine monophosphate + PGP(22:6(4Z,7Z,10Z,13Z,16Z,19Z)/16:1(9Z)); catalysed by CDP-diacylglycerol--glycerol-3-phosphate 3-phosphatidyltransferase, mitochondrial (Pgs1); EC 2.7.8.5
7. PGP(22:6(4Z,7Z,10Z,13Z,16Z,19Z)/16:1(9Z)) + Water => PG(22:6(4Z,7Z,10Z,13Z,16Z,19Z)/16:1(9Z)) + Phosphate; catalysed by Phosphatidylglycerophosphatase and protein-tyrosine phosphatase 1 (Ptpmt1)
8. PG(22:6(4Z,7Z,10Z,13Z,16Z,19Z)/16:1(9Z)) + CDP-DG(22:6(4Z,7Z,10Z,13Z,16Z,19Z)/22:5(4Z,7Z,10Z,13Z,16Z)) => CL(22:6(4Z,7Z,10Z,13Z,16Z,19Z)/16:1(9Z)/22:6(4Z,7Z,10Z,13Z,16Z,19Z)/22:5(4Z,7Z,10Z,13Z,16Z)) + Cytidine monophosphate; catalysed by Cardiolipin synthase (CMP-forming) (Crls1)

## Linked pathways
Glycolysis via Dihydroxyacetone phosphate

## Proteins
Glycerol-3-phosphate acyltransferase 1, mitochondrial (Gpam, Q61586); Phosphatidylglycerophosphatase and protein-tyrosine phosphatase 1 (Ptpmt1, Q66GT5); CDP-diacylglycerol--glycerol-3-phosphate 3-phosphatidyltransferase, mitochondrial (Pgs1, Q8BHF7); Phosphatidate cytidylyltransferase 2 (Cds2, Q99L43); 1-acyl-sn-glycerol-3-phosphate acyltransferase epsilon (Agpat5, Q9D1E8); Cardiolipin synthase (CMP-forming) (Crls1, Q80ZM8); Glycerol-3-phosphate dehydrogenase [NAD(+)], cytoplasmic (Gpd1, P13707)

## Metabolites
CDP-DG(22:6(4Z,7Z,10Z,13Z,16Z,19Z)/16:1(9Z)); CDP-DG(22:6(4Z,7Z,10Z,13Z,16Z,19Z)/22:5(4Z,7Z,10Z,13Z,16Z)); CL(22:6(4Z,7Z,10Z,13Z,16Z,19Z)/16:1(9Z)/22:6(4Z,7Z,10Z,13Z,16Z,19Z)/22:5(4Z,7Z,10Z,13Z,16Z)); Coenzyme A; Cytidine monophosphate; Cytidine triphosphate; Dihydroxyacetone phosphate; Docosahexaenoyl-CoA; Glycerol 3-phosphate; Hydrogen Ion; LPA(22:6(4Z,7Z,10Z,13Z,16Z,19Z)/0:0); NAD; NADH; PA(22:6(4Z,7Z,10Z,13Z,16Z,19Z)/16:1(9Z)); PG(22:6(4Z,7Z,10Z,13Z,16Z,19Z)/16:1(9Z)); PGP(22:6(4Z,7Z,10Z,13Z,16Z,19Z)/16:1(9Z)); Palmitoleyl-CoA; Phosphate; Pyrophosphate; Water